B_fragilis_NCTC9343 (cumbof/muODE): PWY-8427
Organism: an organism or community that the file does not name
44 reactions and 4 genes.

reaction | equation | compartment | EC | gene rule | PMID
(3R)-3-Hydroxybutanoyl-[acyl-carrier-protein] hydro-lyase | (R)-3-Hydroxybutanoyl-[acyl-carrier protein] -> H2O + But-2-enoyl-[acyl-carrier protein] | cytosol | 4.2.1.59 | NC_003228_3_789 | -
3-hydroxyacyl-[acyl-carrier-protein] dehydratase (n-C4:0) | (R)-3-Hydroxyacyl-[acyl-carrier protein] <-> H2O + But-2-enoyl-[acyl-carrier protein] | cytosol | 4.2.1.59 | NC_003228_3_789 | -
(3R)-3-Hydroxybutanoyl-[acyl-carrier-protein] hydro-lyase | D-3-Hydroxyhexanoyl-[acp] <-> H2O + (2E)-Hexenoyl-[acp] | cytosol | 2.3.1.85, 2.3.1.86 | NC_003228_3_305 or NC_003228_3_4193 or NC_003228_3_453 or NC_003228_3_789 | -
(3R)-3-Hydroxypalmitoyl-[acyl-carrier-protein] hydro-lyase | R-3-hydroxypalmitoyl-acyl-carrierprotein- <-> H2O + (2E)-Hexadecenoyl-[acp] | cytosol | 2.3.1.85, 2.3.1.86 | NC_003228_3_305 or NC_003228_3_4193 or NC_003228_3_453 or NC_003228_3_789 | -
(3R)-3-Hydroxybutanoyl-[acyl-carrier-protein] hydro-lyase | (R)-3-Hydroxyoctanoyl-[acyl-carrier protein] -> H2O + (2E)-Octenoyl-[acp] | cytosol | 2.3.1.85, 2.3.1.86 | NC_003228_3_305 or NC_003228_3_4193 or NC_003228_3_453 or NC_003228_3_789 | -
(3R)-3-Hydroxypalmitoyl-[acyl-carrier-protein] hydro-lyase | HMA <-> H2O + (2E)-Tetradecenoyl-[acp] | cytosol | 2.3.1.85, 2.3.1.86 | NC_003228_3_305 or NC_003228_3_4193 or NC_003228_3_453 or NC_003228_3_789 | -
(3R)-3-Hydroxypalmitoyl-[acyl-carrier-protein]:NADP+ oxidoreductase | NADP + R-3-hydroxypalmitoyl-acyl-carrierprotein- <-> H+ + NADPH + 3-oxohexadecanoyl-acp | cytosol | 2.3.1.85, 2.3.1.86 | NC_003228_3_305 or NC_003228_3_4193 or NC_003228_3_453 | -
(3R)-3-Hydroxyhexanoyl-[acyl-carrier-protein]:NADP+ oxidoreductase | NADP + D-3-Hydroxyhexanoyl-[acp] <-> H+ + NADPH + 3-Oxohexanoyl-[acp] | cytosol | 2.3.1.85, 2.3.1.86 | NC_003228_3_305 or NC_003228_3_4193 or NC_003228_3_453 | -
(3R)-3-Hydroxydecanoyl-[acyl-carrier-protein]:NADP+ oxidoreductase | H+ + NADPH + 3-oxodecanoyl-acp -> NADP + (R)-3-Hydroxydecanoyl-[acyl-carrier protein] | cytosol | 2.3.1.85, 2.3.1.86 | NC_003228_3_305 or NC_003228_3_4193 or NC_003228_3_453 | -
(3R)-3-Hydroxybutanoyl-[acyl-carrier-protein] hydro-lyase | (R)-3-Hydroxydecanoyl-[acyl-carrier protein] <-> H2O + (2E)-Decenoyl-[acp] | cytosol | 2.3.1.85, 2.3.1.86 | NC_003228_3_305 or NC_003228_3_4193 or NC_003228_3_453 or NC_003228_3_789 | -
(3R)-3-Hydroxybutanoyl-[acyl-carrier protein]:NADP+ oxidoreductase | NADP + (R)-3-Hydroxybutanoyl-[acyl-carrier protein] <-> H+ + NADPH + Acetoacetyl-ACP | cytosol | 2.3.1.85, 2.3.1.86 | NC_003228_3_305 or NC_003228_3_4193 or NC_003228_3_453 | -
(3R)-3-Hydroxydodecanoyl-[acyl-carrier-protein]:NADP+ oxidoreductase | NADP + D-3-Hydroxydodecanoyl-[acp] <-> H+ + NADPH + 3-oxododecanoyl-acp | cytosol | 2.3.1.85, 2.3.1.86 | NC_003228_3_305 or NC_003228_3_4193 or NC_003228_3_453 | -
(3R)-3-Hydroxyoctanoyl-[acyl-carrier-protein]:NADP+ oxidoreductase | NADP + (R)-3-Hydroxyoctanoyl-[acyl-carrier protein] <-> H+ + NADPH + 3-oxooctanoyl-acp | cytosol | 2.3.1.85, 2.3.1.86 | NC_003228_3_305 or NC_003228_3_4193 or NC_003228_3_453 | -
(3R)-3-Hydroxytetradecanoyl-[acyl-carrier-protein]:NADP+ oxidoreductase | NADP + HMA <-> H+ + NADPH + 3-oxotetradecanoyl-acp | cytosol | 2.3.1.85, 2.3.1.86 | NC_003228_3_305 or NC_003228_3_4193 or NC_003228_3_453 | -
4-methyl-3-oxo-hexanoyl-ACP:NADP+ oxidoreductase | H+ + NADPH + 4-methyl-3-oxo-hexanoyl-ACP <-> NADP + 4-methyl-3-hydroxy-hexanoyl-ACP | cytosol | 1.1.1.100 | - | -
6-methyl-3-oxo-octanoyl-ACP:NADP+ oxidoreductase | H+ + NADPH + 6-methyl-3-oxo-octanoyl-ACP <-> NADP + 6-methyl-3-hydroxy-octanoyl-ACP | cytosol | 1.1.1.100 | - | -
8-methyl-3-oxo-decanoyl-ACP:NADP+ oxidoreductase | H+ + NADPH + 8-methyl-3-oxo-decanoyl-ACP <-> NADP + 8-methyl-3-hydroxy-decanoyl-ACP | cytosol | 1.1.1.100 | - | -
10-methyl-3-oxo-dodecanoyl-ACP:NADP+ oxidoreductase | H+ + NADPH + 10-methyl-3-oxo-dodecanoyl-ACP <-> NADP + 10-methyl-3-hydroxy-dodecanoyl-ACP | cytosol | 1.1.1.100 | - | -
12-methyl-3-oxo-tetra-decanoyl-ACP:NADP+ oxidoreductase | H+ + NADPH + 12-methyl-3-oxo-tetra-decanoyl-ACP <-> NADP + 12-methyl-3-hydroxy-tetra-decanoyl-ACP | cytosol | 1.1.1.100 | - | -
14-methyl-3-oxo-hexa-decanoyl-ACP:NADP+ oxidoreductase | H+ + NADPH + 14-methyl-3-oxo-hexa-decanoyl-ACP <-> NADP + 14-methyl-3-hydroxy-hexa-decanoyl-ACP | cytosol | 1.1.1.100 | - | -
5-methyl-3-oxo-hexanoyl-ACP:NADP+ oxidoreductase | H+ + NADPH + 5-methyl-3-oxo-hexanoyl-ACP <-> NADP + 5-methyl-3-hydroxy-hexanoyl-ACP | cytosol | 1.1.1.100 | - | -
7-methyl-3-oxo-octanoyl-ACP:NADP+ oxidoreductase | H+ + NADPH + 7-methyl-3-oxo-octanoyl-ACP <-> NADP + 7-methyl-3-hydroxy-octanoyl-ACP | cytosol | 1.1.1.100 | - | -
9-methyl-3-oxo-decanoyl-ACP:NADP+ oxidoreductase | H+ + NADPH + 9-methyl-3-oxo-decanoyl-ACP <-> NADP + 9-methyl-3-hydroxy-decanoyl-ACP | cytosol | 1.1.1.100 | - | -
11-methyl-3-oxo-dodecanoyl-ACP:NADP+ oxidoreductase | H+ + NADPH + 11-methyl-3-oxo-dodecanoyl-ACP <-> NADP + 11-methyl-3-hydroxy-dodecanoyl-ACP | cytosol | 1.1.1.100 | - | -
13-methyl-3-oxo-tetra-decanoyl-ACP:NADP+ oxidoreductase | H+ + NADPH + 13-methyl-3-oxo-tetra-decanoyl-ACP <-> NADP + 13-methyl-3-hydroxy-tetra-decanoyl-ACP | cytosol | 1.1.1.100 | - | -
15-methyl-3-oxo-hexa-decanoyl-ACP:NADP+ oxidoreductase | H+ + NADPH + 15-methyl-3-oxo-hexa-decanoyl-ACP <-> NADP + 15-methyl-3-hydroxy-hexa-decanoyl-ACP | cytosol | 1.1.1.100 | - | -
4-methyl-3-oxo-pentanoyl-ACP:NADP+ oxidoreductase | H+ + NADPH + 4-methyl-3-oxo-pentanoyl-ACP <-> NADP + 4-methyl-3-hydroxy-pentanoyl-ACP | cytosol | 1.1.1.100 | - | -
6-methyl-3-oxo-heptanoyl-ACP:NADP+ oxidoreductase | H+ + NADPH + 6-methyl-3-oxo-heptanoyl-ACP <-> NADP + 6-methyl-3-hydroxy-heptanoyl-ACP | cytosol | 1.1.1.100 | - | -
8-methyl-3-oxo-nonanoyl-ACP:NADP+ oxidoreductase | H+ + NADPH + 8-methyl-3-oxo-nonanoyl-ACP <-> NADP + 8-methyl-3-hydroxy-nonanoyl-ACP | cytosol | 1.1.1.100 | - | -
10-methyl-3-oxo-undecanoyl-ACP:NADP+ oxidoreductase | H+ + NADPH + 10-methyl-3-oxo-undecanoyl-ACP <-> NADP + 10-methyl-3-hydroxy-undecanoyl-ACP | cytosol | 1.1.1.100 | - | -
12-methyl-3-oxo-tridecanoyl-ACP:NADP+ oxidoreductase | H+ + NADPH + 12-methyl-3-oxo-tridecanoyl-ACP <-> NADP + 12-methyl-3-hydroxy-tridecanoyl-ACP | cytosol | 1.1.1.100 | - | -
14-methyl-3-oxo-pentadecanoyl-ACP:NADP+ oxidoreductase | H+ + NADPH + 14-methyl-3-oxo-pentadecanoyl-ACP <-> NADP + 14-methyl-3-hydroxy-pentadecanoyl-ACP | cytosol | 1.1.1.100 | - | -
3-Hydroxyoctodecanoyl-ACP:NADP+ oxidoreductase | H+ + NADPH + 3-Oxooctodecanoyl-ACP <-> NADP + 3-Hydroxyoctodecanoyl-ACP | cytosol | 1.1.1.100 | - | -
(3R)-3-Hydroxypalmitoyl-[acyl-carrier protein] hydro-lyase | R-3-hydroxypalmitoyl-acyl-carrierprotein- <-> H2O + 2-Hexadecenoyl-[acyl-carrier protein] | cytosol | 4.2.1.59 | NC_003228_3_789 | -
3-oxoacyl-[acyl-carrier-protein] reductase (n-C12:1) | H+ + NADPH + 3-oxo-cis-dodec-5-enoyl-[acyl-carrier protein] <-> NADP + (R)-3-hydroxy-cis-dodec-5-enoyl-[acyl-carrier protein] | cytosol | 1.1.1.100 | - | -
3-hydroxyacyl-[acyl-carrier-protein] dehydratase (n-C12:1) | (R)-3-hydroxy-cis-dodec-5-enoyl-[acyl-carrier protein] -> H2O + trans-3-cis-5-dodecenoyl-[acyl-carrier protein] | cytosol | 4.2.1.59 | NC_003228_3_789 | -
3-oxoacyl-[acyl-carrier-protein] reductase (n-C14:1) | H+ + NADPH + 3-oxo-cis-myristol-7-eoyl-[acyl-carrier protein] <-> NADP + (R)-3-hydroxy-cis-myristol-7-eoyl-[acyl-carrier protein] | cytosol | 1.1.1.100 | - | -
3-hydroxyacyl-[acyl-carrier-protein] dehydratase (n-C14:1) | (R)-3-hydroxy-cis-myristol-7-eoyl-[acyl-carrier protein] -> H2O + trans-3-cis-7-myristoleoyl-[acyl-carrier protein] | cytosol | 4.2.1.59 | NC_003228_3_789 | -
3-oxoacyl-[acyl-carrier-protein] reductase (n-C16:1) | H+ + NADPH + 3-oxo-cis-palm-9-eoyl-[acyl-carrier protein] <-> NADP + (R)-3-hydroxy-cis-palm-9-eoyl-[acyl-carrier protein] | cytosol | 1.1.1.100 | - | -
3-hydroxyacyl-[acyl-carrier-protein] dehydratase (n-C16:1) | (R)-3-hydroxy-cis-palm-9-eoyl-[acyl-carrier protein] -> H2O + trans-3-cis-9-palmitoleoyl-[acyl-carrier protein] | cytosol | 4.2.1.59 | NC_003228_3_789 | -
3-oxoacyl-[acyl-carrier-protein] reductase (n-C18:0) | H+ + NADPH + 3-Oxooctadecanoyl-[acyl-carrier protein] <-> NADP + R-3-Hydroxyoctadecanoyl-acyl-carrierprotein- | cytosol | 1.1.1.100 | - | -
3-hydroxyacyl-[acyl-carrier-protein] dehydratase (n-C18:0) | R-3-Hydroxyoctadecanoyl-acyl-carrierprotein- -> H2O + trans-octadec-2-enoyl-[acyl-carrier protein] | cytosol | 4.2.1.59 | NC_003228_3_789 | -
3-oxoacyl-[acyl-carrier-protein] reductase (n-C18:1) | H+ + NADPH + 3-oxo-cis-vacc-11-enoyl-[acyl-carrier protein] <-> NADP + (R)-3-hydroxy-cis-vacc-11-enoyl-[acyl-carrier protein] | cytosol | 1.1.1.100 | - | -
3-hydroxyacyl-[acyl-carrier-protein] dehydratase (n-C18:1) | (R)-3-hydroxy-cis-vacc-11-enoyl-[acyl-carrier protein] -> H2O + trans-3-cis-11-vacceoyl-[acyl-carrier protein] | cytosol | 4.2.1.59 | NC_003228_3_789 | -